1680.104 (emmamglass/ProbioticsAndWomensHealth): Glycine, serine and threonine metabolism
Organism: Bifidobacterium adolescentis
22 reactions and 23 genes.
The model file names no subsystems; reactions are grouped by the subsystem or pathway that their identifiers have in BiGG, VMH, KEGG or MetaCyc, so a group may be only a fragment of its pathway.
Gene identifiers with a prefix, such as bado:BBMN23_1524, appear to be sequence matches in KEGG and can belong to other species.

reaction | equation | compartment | EC | gene rule | PMID
Homoserine Dehydrogenase | L-Homoserine + NAD ⇌ L-Aspartate4-semialdehyde + NADH + H+ | cytosol | 1.1.1.3 | bado:BBMN23_1524 | -
Homoserine Dehydrogenase | NADP + L-Homoserine ⇌ NADPH + H+ + L-Aspartate4-semialdehyde | cytosol | 1.1.1.3 | bado:BBMN23_1524 | -
Aspartate-Semialdehyde Dehydrogenase | NADPH + H+ + 4-Phospho-L-aspartate ⇌ NADP + Phosphate + L-Aspartate4-semialdehyde | cytosol | 1.2.1.11 | bad:BAD_0141 or kci:CKCE_0405 | -
Phosphoglycerate Dehydrogenase | NAD + 3-Phosphoglycerate ⇌ 3-Phosphonooxypyruvate + NADH + H+ | cytosol | 1.1.1.95 | badl:BADO_1162 | -
3Php Transaminase | phosphoserine + 2-Oxoglutarate ⇌ L-Glutamate + 3-Phosphonooxypyruvate | cytosol | 2.6.1.52 | badl:BADO_0389 | -
Aspartate Kinase | ATP + L-Aspartate ⇌ 4-Phospho-L-aspartate + ADP | cytosol | 2.7.2.4 | bad:BAD_0139 or blo:BL0493 | -
dihydrolipoylprotein:NAD+ oxidoreductase | Dihydrolipolprotein + NAD ⇌ Lipoylprotein + NADH + H+ | cytosol | 1.8.1.4 | bad:BAD_0945 | -
Creatine amidinohydrolase | Creatine + H2O → Urea + Sarcosine | cytosol | 3.5.3.3 | mamo:A6B35_32655 | -
ATP:L-homoserine O-phosphotransferase | ATP + L-Homoserine → O-Phospho-L-homoserine + ADP + H+ | cytosol | 2.7.1.39 | bad:BAD_1415 | -
O-Phospho-L-homoserine phospho-lyase (adding water) | H2O + O-Phospho-L-homoserine → Phosphate + L-Threonine | cytosol | 4.2.3.1, 4.2.99.2 | bado:BBMN23_1030 | -
L-serine dehydratase | L-Threonine → NH3 + 2-Oxobutyrate | cytosol | 4.3.1.19 | bad:BAD_1570 | -
Threonine Aldolase | L-Threonine ⇌ Glycine + Acetaldehyde | cytosol | 4.1.2.5 | bad:BAD_0527 | -
5,10-Methylenetetrahydrofolate:glycine hydroxymethyltransferase | L-Serine + Tetrahydrofolate ⇌ Glycine + 5-10-Methylenetetrahydrofolate + H2O | cytosol | 2.1.2.1 | bado:BBMN23_1028 | -
Rxn0-5234.M.Chlamyexp.L-Allo-Threonine | L-Allothreonine ⇌ Glycine + Acetaldehyde | cytosol | 4.1.2.48, 4.1.2.49, 4.1.2.5 | bad:BAD_0527 | -
L-O-Phosphoserine phosphohydrolase | H2O + phosphoserine → Phosphate + L-Serine | cytosol | 3.1.3.3 | badl:BADO_0558 | -
Tryptophan Synthase | L-Serine + Indoleglycerol phosphate ⇌ H2O + L-Tryptophan + Glyceraldehyde3-phosphate | cytosol | 4.2.1.20 | bad:BAD_0791 or bad:BAD_0790 | -
L-Serine Ammonia-Lyase | L-Serine → NH3 + Pyruvate | cytosol | 4.2.1.13, 4.3.1.17, 4.3.1.19 | bad:BAD_1570 or bad:BAD_0650 | -
L-Serine Hydro-Lyase (Adding Hydrogen Sulfide, L-Cysteine-Forming) | L-Serine + H+ + H2S ⇌ H2O + L-Cysteine | cytosol | 4.2.1.22 | bado:BBMN23_0529 | -
CYSTATHIONINE-BETA-SYNTHASE-RXN | L-Serine + Homocysteine ⇌ H2O + (2R)-2-azaniumyl-4-{[(2R)-2-azaniumyl-2-carboxylatoethyl]sulfanyl}butanoate | cytosol | 4.2.1.22 | bado:BBMN23_0529 | -
D-Glycerate Dehydrogenase | NAD + Glycerate ⇌ Hydroxypyruvate + NADH + H+ | cytosol | 1.1.1.26, 1.1.1.29, 1.1.1.81 | kro:BVG79_p1000110 or dmt:DESME_05430 | -
R09800 | Ectoine + H2O ⇌ (2S)-2-acetamido-4-aminobutanoate | cytosol | 3.5.4.44 | rut:FIU92_06570 | -
N2-acetyl-L-2,4-diaminobutanoate amidohydrolase | (2S)-2-acetamido-4-aminobutanoate + H2O ⇌ L-2,4-Diaminobutyrate + Acetate | cytosol | 3.5.1.-, 3.5.1.125 | daa:AKL17_0185 | -